Gut microbiome atlas model msp_0063: Reactions with no subsystem (part 3 of 3)
Organism: Bacteroides clarus (metagenomic species pangenome msp_0063)
574 reactions.

reaction | equation | compartment | EC | gene rule | PMID
rxn06823: Cyanoglycoside glucohydrolase | H2O + Cyanoglycoside → D-Glucose + Cyanohydrin | cytosol | 3.2.1.21 | - | -
rxn06889 | cis-3-Chloro-2-propene-1-ol → 2 H+ + cis-3-Chloroallyl aldehyde | cytosol | 1.1.1.1 | - | -
rxn06947: Formyl-L-methionyl peptide amidohydrolase | H2O + Formyl-L-methionyl peptide ⇌ Formate + H+ + Methionyl peptide | cytosol | 3.5.1.88 | - | -
rxn06958: rubredoxin:superoxide oxidoreductase | 2 H+ + O2- + Reduced rubredoxin ⇌ H2O2 + Oxidized rubredoxin | cytosol | 1.15.1.2 | - | -
rxn07056 | H2O + Amide → NH3 + Carboxylic acid | cytosol | 3.5.1.1, 3.5.1.2, 3.5.1.3, 3.5.1.4, 3.5.1.5, 3.5.1.6, 3.5.1.12, 3.5.1.19, 3.5.1.20, 3.5.1.29, 3.5.1.30, 3.5.1.35, 3.5.1.38, 3.5.1.42, 3.5.1.43, 3.5.1.44 | - | -
rxn07059 | NH3 + Amide → H2O + H+ + Amidines | cytosol | 3.5.3.5, 3.5.3.6, 3.5.3.9, 3.5.3.12, 3.5.3.13 | - | -
rxn07251: NADH:quinone oxidoreductase | NADH + H+ + Chinone → NAD + Quinol | cytosol | 1.6.5.2 | - | -
rxn07581: protein N6-(octanoyl)lysine:sulfur sulfurtransferase | 2 S-Adenosyl-L-methionine + 2 H2S + Protein N6-(octanoyl)lysine → 2 L-Methionine + 2 5'-Deoxyadenosine + Protein N6-(lipoyl)lysine | cytosol | 2.8.1.8 | - | -
rxn07846 | 2 GTP ⇌ 2 PPi + cdiGMP | cytosol | 4.6.1.- | - | -
rxn07987: 3-oxoacyl-[acyl-carrier-protein] reductase (n-C12:1) | NADPH + H+ + 3-oxo-cis-dodec-5-enoyl-[acyl-carrier protein] → NADP + (R)-3-hydroxy-cis-dodec-5-enoyl-[acyl-carrier protein] | cytosol | 1.1.1.100 | - | -
rxn07989: 3-oxoacyl-[acyl-carrier-protein] reductase (n-C14:1) | NADPH + H+ + 3-oxo-cis-myristol-7-eoyl-[acyl-carrier protein] → NADP + (R)-3-hydroxy-cis-myristol-7-eoyl-[acyl-carrier protein] | cytosol | 1.1.1.100 | - | -
rxn07991: 3-oxoacyl-[acyl-carrier-protein] reductase (n-C16:1) | NADPH + H+ + 3-oxo-cis-palm-9-eoyl-[acyl-carrier protein] → NADP + (R)-3-hydroxy-cis-palm-9-eoyl-[acyl-carrier protein] | cytosol | 1.1.1.100 | - | -
rxn07992: 3-oxoacyl-[acyl-carrier-protein] reductase (n-C18:0) | NADPH + H+ + 3-Oxooctadecanoyl-[acyl-carrier protein] → NADP + R-3-Hydroxyoctadecanoyl-acyl-carrierprotein- | cytosol | 1.1.1.100 | - | -
rxn07993: 3-oxoacyl-[acyl-carrier-protein] reductase (n-C18:1) | NADPH + H+ + 3-oxo-cis-vacc-11-enoyl-[acyl-carrier protein] → NADP + (R)-3-hydroxy-cis-vacc-11-enoyl-[acyl-carrier protein] | cytosol | 1.1.1.100 | - | -
rxn07994: 3-oxoacyl-[acyl-carrier-protein] reductase (n-C4:0) | NADPH + H+ + Acetoacetyl-ACP → NADP + (R)-3-Hydroxyacyl-[acyl-carrier protein] | cytosol | 1.1.1.100 | - | -
rxn08294: diacylglycerol kinase (n-C12:0) | ATP + 1,2-Diacyl-sn-glycerol didodecanoyl → ADP + 1,2-didodecanoyl-sn-glycerol 3-phosphate | cytosol | 2.7.1.107 | - | -
rxn08295: diacylglycerol kinase (n-C14:0) | ATP + 1,2-Diacyl-sn-glycerol ditetradecanoyl → ADP + 1,2-ditetradecanoyl-sn-glycerol 3-phosphate | cytosol | 2.7.1.107 | - | -
rxn08296: diacylglycerol kinase (n-C14:1) | ATP + 1,2-Diacyl-sn-glycerol ditetradec-7-enoyl → ADP + 1,2-ditetradec-7-enoyl-sn-glycerol 3-phosphate | cytosol | 2.7.1.107 | - | -
rxn08297: diacylglycerol kinase (n-C16:0) | ATP + 1,2-Diacyl-sn-glycerol dihexadecanoyl → ADP + 1,2-dihexadecanoyl-sn-glycerol 3-phosphate | cytosol | 2.7.1.107 | - | -
rxn08298: diacylglycerol kinase (n-C16:1) | ATP + 1,2-Diacyl-sn-glycerol dihexadec-9-enoyl → ADP + 1,2-dihexadec-9-enoyl-sn-glycerol 3-phosphate | cytosol | 2.7.1.107 | - | -
rxn08299: diacylglycerol kinase (n-C18:0) | ATP + 1,2-Diacyl-sn-glycerol dioctadecanoyl → ADP + 1,2-dioctadecanoyl-sn-glycerol 3-phosphate | cytosol | 2.7.1.107 | - | -
rxn08300: diacylglycerol kinase (n-C18:1) | ATP + 1,2-Diacyl-sn-glycerol dioctadec-11-enoyl → ADP + 1,2-dioctadec-11-enoyl-sn-glycerol 3-phosphate | cytosol | 2.7.1.107 | - | -
rxn08386: enoyl-[acyl-carrier-protein] reductase (NADH) (n-C12:1) | NADH + H+ + trans-3-cis-5-dodecenoyl-[acyl-carrier protein] → NAD + cis-dodec-5-enoyl-[acyl-carrier protein] | cytosol | 1.3.1.9 | - | -
rxn08387: enoyl-[acyl-carrier-protein] reductase (NADPH) (n-C12:1) | NADPH + H+ + trans-3-cis-5-dodecenoyl-[acyl-carrier protein] → NADP + cis-dodec-5-enoyl-[acyl-carrier protein] | cytosol | 1.3.1.10 | - | -
rxn08390: enoyl-[acyl-carrier-protein] reductase (NADH) (n-C14:1) | NADH + H+ + trans-3-cis-7-myristoleoyl-[acyl-carrier protein] → NAD + Tetradecenoyl-ACP | cytosol | 1.3.1.9 | - | -
rxn08435: fatty-acyl-ACP hydrolase | H2O + Tetradecenoyl-ACP → H+ + ACP + tetradecenoate | cytosol | 3.1.2.14 | - | -
rxn08391: enoyl-[acyl-carrier-protein] reductase (NADPH) (n-C14:1) | NADPH + H+ + trans-3-cis-7-myristoleoyl-[acyl-carrier protein] → NADP + Tetradecenoyl-ACP | cytosol | 1.3.1.10 | - | -
rxn08394: enoyl-[acyl-carrier-protein] reductase (NADH) (n-C16:1) | NADH + H+ + trans-3-cis-9-palmitoleoyl-[acyl-carrier protein] → NAD + Hexadecenoyl-ACP | cytosol | 1.3.1.9 | - | -
rxn08437: fatty-acyl-ACP hydrolase | H2O + Hexadecenoyl-ACP → H+ + ACP + hexadecenoate | cytosol | 3.1.2.14 | - | -
rxn08395: enoyl-[acyl-carrier-protein] reductase (NADPH) (n-C16:1) | NADPH + H+ + trans-3-cis-9-palmitoleoyl-[acyl-carrier protein] → NADP + Hexadecenoyl-ACP | cytosol | 1.3.1.10 | - | -
rxn08396: enoyl-[acyl-carrier-protein] reductase (NADH) (n-C18:0) | NADH + H+ + trans-octadec-2-enoyl-[acyl-carrier protein] → NAD + Octadecanoyl-ACP | cytosol | 1.3.1.9 | - | -
rxn08397: enoyl-[acyl-carrier-protein] reductase (NADPH) (n-C18:0) | NADPH + H+ + trans-octadec-2-enoyl-[acyl-carrier protein] → NADP + Octadecanoyl-ACP | cytosol | 1.3.1.10 | - | -
rxn08398: enoyl-[acyl-carrier-protein] reductase (NADH) (n-C18:1) | NADH + H+ + trans-3-cis-11-vacceoyl-[acyl-carrier protein] → NAD + Octadecenoyl-ACP | cytosol | 1.3.1.9 | - | -
rxn09455: fatty-acyl-ACP hydrolase | H2O + Octadecenoyl-ACP → H+ + ACP + octadecenoate | cytosol | 3.1.2.14 | - | -
rxn08399: enoyl-[acyl-carrier-protein] reductase (NADPH) (n-C18:1) | NADPH + H+ + trans-3-cis-11-vacceoyl-[acyl-carrier protein] → NADP + Octadecenoyl-ACP | cytosol | 1.3.1.10 | - | -
rxn08413: 3-hydroxyacyl-CoA dehydratase (3-hydroxyoctadecanoyl-CoA) | H2O + (2E)-Octadecenoyl-CoA → (S)-3-Hydroxyoctadecanoyl-CoA | cytosol | 4.2.1.17 | - | -
rxn08700: 3-hydroxyacyl-CoA dehydrogenase (3-oxooctadecanoyl-CoA) | NAD + (S)-3-Hydroxyoctadecanoyl-CoA ⇌ NADH + H+ + 3-Oxostearoyl-CoA | cytosol | 1.1.1.35 | - | -
rxn08448: fatty-acid-CoA ligase (decanoate transport via vectoral Co-A coupling) | ATP + CoA + H+ + Decanoate → PPi + AMP + Decanoyl-CoA | cytosol | 6.2.1.3 | - | -
rxn08456: fatty-acid-CoA ligase (hexanoate transport via vectoral Co-A coupling) | ATP + CoA + H+ + Hexanoate → PPi + AMP + Hexanoyl-CoA | cytosol | 6.2.1.3 | - | -
rxn08457: fatty-acid-CoA ligase (octanoate transport via vectoral Co-A coupling) | ATP + CoA + H+ + octanoate → PPi + AMP + Octanoyl-CoA | cytosol | 6.2.1.3 | - | -
rxn08668: Glycerophosphodiester phosphodiesterase (Glycerophosphoserine) | H2O + Glycerophosphoserine → L-Serine + Glycerol-3-phosphate | cytosol | 3.1.4.46 | - | -
rxn08792: L-Lactate dehydrogenase (ubiquinone) | L-Lactate + Ubiquinone-8 → Pyruvate + Ubiquinol-8 | cytosol | 1.1.2.3 | - | -
rxn08793: L-Lactate dehydrogenase (menaquinone) | L-Lactate + Menaquinone 8 → Pyruvate + Menaquinol 8 | cytosol | 1.1.2.3 | - | -
rxn08803: Lysophospholipase L1 (2-acylglycerophosphoethanolamine, n-C12:0) (periplasm) | H2O + 1-Acyl-sn-glycero-3-phosphoethanolamine dodecanoyl → H+ + Glycerophosphoethanolamine + ddca | cytosol | 3.1.1.5 | - | -
rxn08804: Lysophospholipase L1 (2-acylglycerophosphoethanolamine, n-C14:0) (periplasm) | H2O + 1-Acyl-sn-glycero-3-phosphoethanolamine tetradecanoyl → H+ + Glycerophosphoethanolamine + Myristic acid | cytosol | 3.1.1.5 | - | -
rxn08805: Lysophospholipase L1 (2-acylglycerophosphoethanolamine, n-C14:1) (periplasm) | H2O + 1-Acyl-sn-glycero-3-phosphoethanolamine tetradec-7-enoyl → H+ + Glycerophosphoethanolamine + tetradecenoate | cytosol | 3.1.1.5 | - | -
rxn08806: Lysophospholipase L1 (2-acylglycerophosphoethanolamine, n-C16:0) (periplasm) | H2O + 1-Acyl-sn-glycero-3-phosphoethanolamine hexadecanoyl → H+ + Palmitate + Glycerophosphoethanolamine | cytosol | 3.1.1.5 | - | -
rxn08807: Lysophospholipase L1 (2-acylglycerophosphoethanolamine, n-C16:1) (periplasm) | H2O + 1-Acyl-sn-glycero-3-phosphoethanolamine hexadec-9-enoyl → H+ + Glycerophosphoethanolamine + hexadecenoate | cytosol | 3.1.1.5 | - | -
rxn08808: Lysophospholipase L1 (2-acylglycerophosphoethanolamine, n-C18:0) (periplasm) | H2O + H+ + L-2-Lysophosphatidylethanolamine → Glycerophosphoethanolamine + ocdca | cytosol | 3.1.1.5 | - | -
rxn08809: Lysophospholipase L1 (2-acylglycerophosphoethanolamine, n-C18:1) (periplasm) | H2O + L-2-Lysophosphatidylethanolamine → H+ + Glycerophosphoethanolamine + octadecenoate | cytosol | 3.1.1.5 | - | -
rxn08810: Lysophospholipase L1 (2-acylglycerophosphoglycerol, n-C12:0) (periplasm) | H2O + 1-Acyl-sn-glycero-3-phosphoglycerol dodecanoyl → H+ + ddca + Glycerophosphoglycerol | cytosol | 3.1.1.5 | - | -
rxn08669: Glycerophosphodiester phosphodiesterase (Glycerophosphoglycerol) | H2O + Glycerophosphoglycerol → Glycerol-3-phosphate + Glycerol | cytosol | 3.1.4.46 | - | -
rxn08811: Lysophospholipase L1 (2-acylglycerophosphoglycerol, n-C14:0) (periplasm) | H2O + 1-Acyl-sn-glycero-3-phosphoglycerol tetradecanoyl → H+ + Glycerophosphoglycerol + Myristic acid | cytosol | 3.1.1.5 | - | -
rxn08812: Lysophospholipase L1 (2-acylglycerophosphoglycerol, n-C14:1) (periplasm) | H2O + 1-Acyl-sn-glycero-3-phosphoglycerol tetradec-7-enoyl → H+ + Glycerophosphoglycerol + tetradecenoate | cytosol | 3.1.1.5 | - | -
rxn08813: Lysophospholipase L1 (2-acylglycerophosphoglycerol, n-C16:0) (periplasm) | H2O + 1-Acyl-sn-glycero-3-phosphoglycerol hexadecanoyl → H+ + Palmitate + Glycerophosphoglycerol | cytosol | 3.1.1.5 | - | -
rxn08814: Lysophospholipase L1 (2-acylglycerophosphoglycerol, n-C16:1) (periplasm) | H2O + 1-Acyl-sn-glycero-3-phosphoglycerol hexadec-9-enoyl → H+ + Glycerophosphoglycerol + hexadecenoate | cytosol | 3.1.1.5 | - | -
rxn08815: Lysophospholipase L1 (2-acylglycerophosphoglycerol, n-C18:0) (periplasm) | H2O + 1-Acyl-sn-glycero-3-phosphoglycerol octadecanoyl → H+ + ocdca + Glycerophosphoglycerol | cytosol | 3.1.1.5 | - | -
rxn08816: Lysophospholipase L1 (2-acylglycerophosphoglycerol, n-C18:1) (periplasm) | H2O + 1-Acyl-sn-glycero-3-phosphoglycerol octadec-11-enoyl → H+ + Glycerophosphoglycerol + octadecenoate | cytosol | 3.1.1.5 | - | -
rxn08817: Lysophospholipase L2 (2-acylglycerophosphotidate, n-C12:0) | H2O + 2-dodecanoyl-sn-glycerol 3-phosphate → H+ + Glycerol-3-phosphate + ddca | cytosol | 3.1.1.5 | - | -
rxn08818: Lysophospholipase L2 (2-acylglycerophosphotidate, n-C14:0) | H2O + 2-tetradecanoyl-sn-glycerol 3-phosphate → H+ + Glycerol-3-phosphate + Myristic acid | cytosol | 3.1.1.5 | - | -
rxn08819: Lysophospholipase L2 (2-acylglycerophosphotidate, n-C14:1) | H2O + 2-tetradec-7-enoyl-sn-glycerol 3-phosphate → H+ + Glycerol-3-phosphate + tetradecenoate | cytosol | 3.1.1.5 | - | -
rxn08820: Lysophospholipase L2 (2-acylglycerophosphotidate, n-C16:0) | H2O + 2-hexadecanoyl-sn-glycerol 3-phosphate → H+ + Glycerol-3-phosphate + Palmitate | cytosol | 3.1.1.5 | - | -
rxn08821: Lysophospholipase L2 (2-acylglycerophosphotidate, n-C16:1) | H2O + 2-hexadec-9-enoyl-sn-glycerol 3-phosphate → H+ + Glycerol-3-phosphate + hexadecenoate | cytosol | 3.1.1.5 | - | -
rxn08822: Lysophospholipase L2 (2-acylglycerophosphotidate, n-C18:0) | H2O + 2-octadecanoyl-sn-glycerol 3-phosphate → H+ + Glycerol-3-phosphate + ocdca | cytosol | 3.1.1.5 | - | -
rxn08823: Lysophospholipase L2 (2-acylglycerophosphotidate, n-C18:1) | H2O + 2-octadec-11-enoyl-sn-glycerol 3-phosphate → H+ + Glycerol-3-phosphate + octadecenoate | cytosol | 3.1.1.5 | - | -
rxn08838: Lysophospholipase L2 (2-acylglycerophosphoethanolamine, n-C12:0) | H2O + 2-Acyl-sn-glycero-3-phosphoethanolamine dodecanoyl → H+ + Glycerophosphoethanolamine + ddca | cytosol | 3.1.1.5 | - | -
rxn08839: Lysophospholipase L2 (2-acylglycerophosphoethanolamine, n-C14:0) | H2O + 2-Acyl-sn-glycero-3-phosphoethanolamine tetradecanoyl → H+ + Glycerophosphoethanolamine + Myristic acid | cytosol | 3.1.1.5 | - | -
rxn08840: Lysophospholipase L2 (2-acylglycerophosphoethanolamine, n-C14:1) | H2O + 2-Acyl-sn-glycero-3-phosphoethanolamine tetradec-7-enoyl → H+ + Glycerophosphoethanolamine + tetradecenoate | cytosol | 3.1.1.5 | - | -
rxn08841: Lysophospholipase L2 (2-acylglycerophosphoethanolamine, n-C16:0) | H2O + 2-Acyl-sn-glycero-3-phosphoethanolamine (n-C16:0) → H+ + Palmitate + Glycerophosphoethanolamine | cytosol | 3.1.1.5 | - | -
rxn08842: Lysophospholipase L2 (2-acylglycerophosphoethanolamine, n-C16:1) | H2O + 2-Acyl-sn-glycero-3-phosphoethanolamine hexadec-9-enoyl → H+ + Glycerophosphoethanolamine + hexadecenoate | cytosol | 3.1.1.5 | - | -
rxn08843: Lysophospholipase L2 (2-acylglycerophosphoethanolamine, n-C18:0) | H2O + 2-Acyl-sn-glycero-3-phosphoethanolamine (n-C18:0) → H+ + Glycerophosphoethanolamine + ocdca | cytosol | 3.1.1.5 | - | -
rxn08844: Lysophospholipase L2 (2-acylglycerophosphoethanolamine, n-C18:1) | H2O + 2-Acyl-sn-glycero-3-phosphoethanolamine octadec-11-enoyl → H+ + Glycerophosphoethanolamine + octadecenoate | cytosol | 3.1.1.5 | - | -
rxn08845: Lysophospholipase L2 (2-acylglycerophosphoglycerol, n-C12:0) | H2O + 2-Acyl-sn-glycero-3-phosphoglycerol dodecanoyl → H+ + ddca + Glycerophosphoglycerol | cytosol | 3.1.1.5 | - | -
rxn08846: Lysophospholipase L2 (2-acylglycerophosphoglycerol, n-C14:0) | H2O + 2-Acyl-sn-glycero-3-phosphoglycerol tetradecanoyl → H+ + Glycerophosphoglycerol + Myristic acid | cytosol | 3.1.1.5 | - | -
rxn08847: Lysophospholipase L2 (2-acylglycerophosphoglycerol, n-C14:1) | H2O + 2-Acyl-sn-glycero-3-phosphoglycerol tetradec-7-enoyl → H+ + Glycerophosphoglycerol + tetradecenoate | cytosol | 3.1.1.5 | - | -
rxn08848: Lysophospholipase L2 (2-acylglycerophosphoglycerol, n-C16:0) | H2O + 2-Acyl-sn-glycero-3-phosphoglycerol hexadecanoyl → H+ + Palmitate + Glycerophosphoglycerol | cytosol | 3.1.1.5 | - | -
rxn08849: Lysophospholipase L2 (2-acylglycerophosphoglycerol, n-C16:1) | H2O + 2-Acyl-sn-glycero-3-phosphoglycerol hexadec-9-enoyl → H+ + Glycerophosphoglycerol + hexadecenoate | cytosol | 3.1.1.5 | - | -
rxn08850: Lysophospholipase L2 (2-acylglycerophosphoglycerol, n-C18:0) | H2O + 2-Acyl-sn-glycero-3-phosphoglycerol octadecanoyl → H+ + ocdca + Glycerophosphoglycerol | cytosol | 3.1.1.5 | - | -
rxn08851: Lysophospholipase L2 (2-acylglycerophosphoglycerol, n-C18:1) | H2O + 2-Acyl-sn-glycero-3-phosphoglycerol octadec-11-enoyl → H+ + Glycerophosphoglycerol + octadecenoate | cytosol | 3.1.1.5 | - | -
rxn08857: Lysyl-tRNA synthetase | ATP + L-Lysine + H+ + tRNA(Lys) → PPi + AMP + L-Lysine-tRNA (Lys) | cytosol | 6.1.1.6 | - | -
rxn08926: murein L,D-carboxypeptidase (murein5px4p) (periplasm) | H2O + two disacharide linked murein units, pentapeptide crosslinked tetrapeptide (A2pm->D-ala) (middle of chain) ⇌ Ala-Ala + two disacharide linked murein units, tripeptide crosslinked tetrapeptide (A2pm->D-ala) (middle of chain) | cytosol | 3.4.17.13 | - | -
rxn08928: murein L,D-carboxypeptidase (murein5p5p) (periplasm) | H2O + two linked disacharide pentapeptide murein units (uncrosslinked, middle of chain) ⇌ Ala-Ala + two linked disacharide pentapeptide and tripeptide murein units (uncrosslinked, middle of chain) | cytosol | 3.4.17.13 | - | -
rxn08930: murein L,D-carboxypeptidase (murein5px3p) (periplasm) | H2O + two disacharide linked murein units, pentapeptide corsslinked tripeptide (A2pm->A2pm) (middle of chain) ⇌ Ala-Ala + two disacharide linked murein units, tripeptide crosslinked tripeptide (A2pm->A2pm) (middle of chain) | cytosol | 3.4.17.13 | - | -
rxn09010: 5'-nucleotidase (dIMP) | H2O + dIMP → Phosphate + H+ + Deoxyinosine | cytosol | 3.1.3.5 | - | -
rxn09016: Nucleoside triphosphate tripolyhydrolase | H2O + GTP → H+ + Guanosine + Triphosphate | cytosol | 3.1.5.1 | - | -
rxn09069: phosphoadenylyl-sulfate reductase (glutaredoxin) | 3-phosphoadenylylsulfate + glutaredoxin (reduced) → Adenosine 3-5-bisphosphate + Sulfite + glutaredoxin (oxidized) | cytosol | 1.8.4.8 | - | -
rxn00137: Adenosine 3',5'-bisphosphate 3'(2')-phosphohydrolase | H2O + Adenosine 3-5-bisphosphate → Phosphate + AMP + H+ | cytosol | 3.1.3.7 | - | -
rxn09176: polyphosphate kinase | ATP + Phosphate + H+ ⇌ ADP + PPi | cytosol | 2.7.4.1 | - | -
rxn09341: UDP-N-acetyl-D-glucosamine pyrophosphohydrolase (periplasm) | H2O + UDP-N-acetylglucosamine → UMP + N-Acetyl-D-glucosamine1-phosphate | cytosol | 3.6.1.45 | - | -
rxn09348: UDPgalactose pyrophosphohydrolase | H2O + UDP-galactose → UMP + D-Galactose 1-phosphate | cytosol | 3.6.1.45 | - | -
rxn09355: UDP-D-glucuronate pyrophosphohydrolase (periplasm) | H2O + UDPglucuronate → UMP + D-Glucuronate 1-phosphate | cytosol | 3.6.1.45 | - | -
rxn09395: L-sorbitol dehydrogenase (L-sorbose-producing) | NADH + H+ + L-Sorbose → NAD + D-Gulitol | cytosol | 1.1.1.14 | - | -
rxn09399: 1,4-alpha-glucan branching enzyme | Amylose ⇌ Glycogen | cytosol | 2.4.1.18 | - | -
rxn05740: cpd00155 phosphorylase | Phosphate + H+ + Glycogen ⇌ Glucose-1-phosphate + glycogen(n-1) | cytosol | 2.4.1.1 | - | -
rxn10363: glycogen phosphorylase | Phosphate + H+ + branching glycogen ⇌ Glucose-1-phosphate + glycogen(n-1)branch | cytosol | 2.4.1.1 | - | -
rxn08615: glycogen synthase (ADPGlc) | ADPglucose + glycogen(n-1) ⇌ ADP + Glycogen | cytosol | 2.4.1.21 | - | -
rxn08605: 1,4-alpha-glucan branching enzyme (glycogen -> bglycogen) | Glycogen ⇌ branching glycogen | cytosol | 2.4.1.18 | - | -
rxn09398: glycogen synthase (UDPGlc) | UDP-glucose + glycogen(n-1) ⇌ UDP + Glycogen | cytosol | 2.4.1.11 | - | -
rxn09412: glutamate-5-semialdehyde dehydrogenase | NADH + L-Glutamyl 5-phosphate ⇌ NAD + Phosphate + L-Glutamate5-semialdehyde | cytosol | 1.2.1.41 | - | -
rxn09445: fatty-acid--CoA ligase (n-C26:0), peroxisomal | ATP + CoA + H+ + hexacosanoate → PPi + AMP + Hexacosanoyl-CoA | cytosol | 6.2.1.3 | - | -
rxn09446: fatty-acid--CoA ligase (n-C24:0), peroxisomal | ATP + CoA + H+ + tetracosanoate → PPi + AMP + Lignoceroyl-CoA | cytosol | 6.2.1.3 | - | -
rxn09454: fatty-acyl-ACP hydrolase | H2O + Octadecynoyl-ACP → H+ + ACP + octadecynoate | cytosol | 3.1.2.14 | - | -
rxn09447: fatty-acid--CoA ligase (octadecynoate) | ATP + CoA + H+ + octadecynoate → PPi + AMP + Octadecynoyl-CoA | cytosol | 6.2.1.3 | - | -
rxn09461: 3-hydroxyacyl-CoA dehydrogenase (3-oxohexacosyl-CoA), peroxisomal | NADH + H+ + 3-Oxohexacosyl-CoA → NAD + (S)-3-Hydroxyhexacosyl-CoA | cytosol | 1.1.1.35 | - | -
rxn09473: 3-hydroxyacyl-CoA dehydratase (3-hydroxyhexacosyl-CoA), peroxisomal | H2O + trans-Hexacos-2-enoyl-CoA ⇌ (S)-3-Hydroxyhexacosyl-CoA | cytosol | 4.2.1.17 | - | -
rxn09523: NADH dehydrogenase, mitochondrial | NADH + H+ + Ubiquinone-6 → NAD + Ubiquinol-6 | cytosol | 1.6.99.3 | - | -
rxn09564: ATP adenylyltransferase | GDP + GTP ⇌ Phosphate + H+ + GppppG | cytosol | 2.7.7.53 | - | -
rxn09565: ATP adenylyltransferase | Phosphate + H+ + P1-(5'-adenosyl),P4-(5'-guanosyl) tetraphosphate → ADP + GTP | cytosol | 2.7.7.53 | - | -
rxn09633: 4-amino-5-hydroxymethyl-2-methylpyrimidine synthetase | AIR → Phosphate + Glycolaldehyde + Toxopyrimidine | cytosol | - | - | -
rxn09888: cytosine 5-methyltransferase | S-Adenosyl-L-methionine + Cytosine → S-Adenosyl-homocysteine + H+ + 5-Methylcytosine | cytosol | 2.1.1.37 | - | -
rxn09889: dihydroxy-acid dehydratase (2,3-dihydroxy-3-methylpentanoate) | 2,3-Dihydroxy-3-methylvalerate → H2O + (R)-2-Oxo-3-methylpentanoate | cytosol | 4.2.1.9 | - | -
rxn09952: alpha-amylase | Starch ⇌ Dextrin | cytosol | 3.2.1.1 | - | -
rxn09988: alpha-N-arabinofuranosidase | 2 H2O + Arabinan ⇌ 3 L-Arabinose | cytosol | 3.2.1.55 | - | -
rxn09995: xylan 1,4-beta-xylosidase | H2O + 1,4-beta-D-Xylan ⇌ Xylose | cytosol | 3.2.1.37 | - | -
rxn10019: fatty-acid--CoA ligase (Iso-C16:1) | ATP + CoA + Fatty acid (Iso-C16:1) → PPi + AMP + Iso-C16:1 CoA | cytosol | 6.2.1.3 | - | -
rxn10020: fatty-acid--CoA ligase (anteiso-C17:1) | ATP + CoA + Fatty acid (Anteiso-C17:1) → PPi + AMP + Anteiso-C17:1 CoA | cytosol | 6.2.1.3 | - | -
rxn10021: fatty-acid--CoA ligase (Iso-C17:1) | ATP + CoA + Fatty acid (Iso-C17:1) → PPi + AMP + Iso-C17:1 CoA | cytosol | 6.2.1.3 | - | -
rxn10054: dCMP deaminase (CMP) | H2O + CMP + H+ → NH3 + UMP | cytosol | 3.5.4.12 | - | -
rxn10056: NAD kinase (GTP) | NAD + GTP → NADP + GDP | cytosol | 2.7.1.23 | - | -
rxn10058: NAD kinase (dGTP) | NAD + dGTP → NADP + dGDP | cytosol | 2.7.1.23 | - | -
rxn10060: NAD kinase (dTTP) | NAD + TTP → NADP + dTDP | cytosol | 2.7.1.23 | - | -
rxn10091: cob(I)alamin adenosyltransferase | H2O + ATP + Cbl ⇌ Phosphate + PPi + Calomide | cytosol | 2.5.1.17 | - | -
rxn10107: Phosphatidylglycerol phosphate phosphatase (Ecoli) | H2O + Phosphatidylglycerophosphate → Phosphate + H+ + Phospatidylglycerol (Ecoli) | cytosol | 3.1.3.27 | - | -
rxn10192: CDP-glycerol:poly(glycerophosphate) glycerophosphotransferase | 45 CDPglycerol + N-Acetyl-beta-D-mannosaminyl-1,4-N-acetyl-D- glucosaminyldiphosphoundecaprenol → 45 CMP + Prenol-45n teichoic acid | cytosol | 2.7.8.12 | - | -
rxn10193: Poly(glycerol-phosphate) alpha-glucosyltransferase | 45 UDP-glucose + Prenol-45n teichoic acid → 45 UDP + Prenol-45n teichoic acid-glucose substituted | cytosol | 2.4.1.52 | - | -
rxn10232: isoheptadecanoyl-phosphatidylserine decarboxylase | CO2 + Diisoheptadecanoylphosphatidylethanolamine → 2 H+ + Diisoheptadecanoylphosphatidylserine | cytosol | 4.1.1.65 | - | -
rxn10233: anteisoheptadecanoyl-phosphatidylserine decarboxylase | CO2 + Dianteisoheptadecanoylphosphatidylethanolamine → 2 H+ + Dianteisoheptadecanoylphosphatidylserine | cytosol | 4.1.1.65 | - | -
rxn10234: isotetradecanoyl-phosphatidylserine decarboxylase | CO2 + Diisotetradecanoylphosphatidylethanolamine → 2 H+ + Diisotetradecanoylphosphatidylserine | cytosol | 4.1.1.65 | - | -
rxn10235: isopentadecanoyl-phosphatidylserine decarboxylase | CO2 + Diisopentadecanoylphosphatidylethanolamine → 2 H+ + Diisopentadecanoylphosphatidylserine | cytosol | 4.1.1.65 | - | -
rxn10236: anteisopentadecanoyl-phosphatidylserine decarboxylase | CO2 + Dianteisopentadecanoylphosphatidylethanolamine → 2 H+ + Dianteisopentadecanoylphosphatidylserine | cytosol | 4.1.1.65 | - | -
rxn10237: isohexadecanoyl-phosphatidylserine decarboxylase | CO2 + Diisohexadecanoylphosphatidylethanolamine → 2 H+ + Diisohexadecanoylphosphatidylserine | cytosol | 4.1.1.65 | - | -
rxn10253: isoheptadecanoyl-Diacylglycerol kinase | ATP + 1,2-Diisoheptadecanoyl-sn-glycerol → ADP + 1,2-diisoheptadecanoyl-sn-glycerol 3-phosphate | cytosol | 2.7.1.107 | - | -
rxn10254: anteisoheptadecanoyl-Diacylglycerol kinase | ATP + 1,2-Dianteisoheptadecanoyl-sn-glycerol → ADP + 1,2-dianteisoheptadecanoyl-sn-glycerol 3-phosphate | cytosol | 2.7.1.107 | - | -
rxn10255: isotetradecanoyl-Diacylglycerol kinase | ATP + 1,2-Diisotetradecanoyl-sn-glycerol → ADP + 1,2-diisotetradecanoyl-sn-glycerol 3-phosphate | cytosol | 2.7.1.107 | - | -
rxn10256: isopentadecanoyl-Diacylglycerol kinase | ATP + 1,2-Diisopentadecanoyl-sn-glycerol → ADP + 1,2-diisopentadecanoyl-sn-glycerol 3-phosphate | cytosol | 2.7.1.107 | - | -
rxn10257: anteisopentadecanoyl-Diacylglycerol kinase | ATP + 1,2-Dianteisopentadecanoyl-sn-glycerol → ADP + 1,2-dianteisopentadecanoyl-sn-glycerol 3-phosphate | cytosol | 2.7.1.107 | - | -
rxn10258: isohexadecanoyl-Diacylglycerol kinase | ATP + 1,2-Diisohexadecanoyl-sn-glycerol → ADP + 1,2-diisohexadecanoyl-sn-glycerol 3-phosphate | cytosol | 2.7.1.107 | - | -
rxn10289: palmitoyl-lipoteichoic acid synthesis (n=24), linked, unsubstituted | 24 CDPglycerol + Diglucosyl-1,2 dipalmitoylglycerol → 24 CMP + Palmitoyllipoteichoic acid (n=24), linked, unsubstituted | cytosol | 2.7.8.12 | - | -
rxn10298: palmitoyl-lipoteichoic acid synthesis (n=24), linked, glucose substituted | 24 UDP-glucose + Palmitoyllipoteichoic acid (n=24), linked, unsubstituted → 24 UDP + Palmitoyllipoteichoic acid (n=24), linked, glucose substituted | cytosol | 2.4.1.52 | - | -
rxn10290: myristoyl-lipoteichoic acid synthesis (n=24), linked, unsubstituted | 24 CDPglycerol + Diglucosyl-1,2 dimyristoylglycerol → 24 CMP + Myristoyllipoteichoic acid (n=24), linked, unsubstituted | cytosol | 2.7.8.12 | - | -
rxn10299: myristoyl-lipoteichoic acid synthesis (n=24), linked, glucose substituted | 24 UDP-glucose + Myristoyllipoteichoic acid (n=24), linked, unsubstituted → 24 UDP + Myristoyllipoteichoic acid (n=24), linked, glucose substituted | cytosol | 2.4.1.52 | - | -
rxn10291: stearoyl-lipoteichoic acid synthesis (n=24), linked, unsubstituted | 24 CDPglycerol + Diglucosyl-1,2 distearoylglycerol → 24 CMP + Stearoyllipoteichoic acid (n=24), linked, unsubstituted | cytosol | 2.7.8.12 | - | -
rxn10300: stearoyl-lipoteichoic acid synthesis (n=24), linked, glucose substituted | 24 UDP-glucose + Stearoyllipoteichoic acid (n=24), linked, unsubstituted → 24 UDP + Stearoyllipoteichoic acid (n=24), linked, glucose substituted | cytosol | 2.4.1.52 | - | -
rxn10292: isoheptadecanoyl-lipoteichoic acid synthesis (n=24), linked, unsubstituted | 24 CDPglycerol + Diglucosyl-1,2 diisoheptadecanoylglycerol → 24 CMP + Isoheptadecanoyllipoteichoic acid (n=24), linked, unsubstituted | cytosol | 2.7.8.12 | - | -
rxn10301: isoheptadecanoyl-lipoteichoic acid synthesis (n=24), linked, glucose substituted | 24 UDP-glucose + Isoheptadecanoyllipoteichoic acid (n=24), linked, unsubstituted → 24 UDP + Isoheptadecanoyllipoteichoic acid (n=24), linked, glucose substituted | cytosol | 2.4.1.52 | - | -
rxn10293: anteisoheptadecanoyl-lipoteichoic acid synthesis (n=24), linked, unsubstituted | 24 CDPglycerol + Diglucosyl-1,2 dianteisoheptadecanoylglycerol → 24 CMP + Anteisoheptadecanoyllipoteichoic acid (n=24), linked, unsubstituted | cytosol | 2.7.8.12 | - | -
rxn10302: anteisoheptadecanoyl-lipoteichoic acid synthesis (n=24), linked, glucose substituted | 24 UDP-glucose + Anteisoheptadecanoyllipoteichoic acid (n=24), linked, unsubstituted → 24 UDP + Anteisoheptadecanoyllipoteichoic acid (n=24), linked, glucose substituted | cytosol | 2.4.1.52 | - | -
rxn10294: isotetradecanoyl-lipoteichoic acid synthesis (n=24), linked, unsubstituted | 24 CDPglycerol + Diglucosyl-1,2 diisotetradecanoylglycerol → 24 CMP + Isotetradecanoyllipoteichoic acid (n=24), linked, unsubstituted | cytosol | 2.7.8.12 | - | -
rxn10303: isotetradecanoyl-lipoteichoic acid synthesis (n=24), linked, glucose substituted | 24 UDP-glucose + Isotetradecanoyllipoteichoic acid (n=24), linked, unsubstituted → 24 UDP + Isotetradecanoyllipoteichoic acid (n=24), linked, glucose substituted | cytosol | 2.4.1.52 | - | -
rxn10295: isopentadecanoyl-lipoteichoic acid synthesis (n=24), linked, unsubstituted | 24 CDPglycerol + Diglucosyl-1,2 diisopentadecanoylglycerol → 24 CMP + Isopentadecanoyllipoteichoic acid (n=24), linked, unsubstituted | cytosol | 2.7.8.12 | - | -
rxn10304: isopentadecanoyl-lipoteichoic acid synthesis (n=24), linked, glucose substituted | 24 UDP-glucose + Isopentadecanoyllipoteichoic acid (n=24), linked, unsubstituted → 24 UDP + Isopentadecanoyllipoteichoic acid (n=24), linked, glucose substituted | cytosol | 2.4.1.52 | - | -
rxn10296: anteisopentadecanoyl-lipoteichoic acid synthesis (n=24), linked, unsubstituted | 24 CDPglycerol + Diglucosyl-1,2 dianteisopentadecanoylglycerol → 24 CMP + Anteisopentadecanoyllipoteichoic acid (n=24), linked, unsubstituted | cytosol | 2.7.8.12 | - | -
rxn10305: anteisopentadecanoyl-lipoteichoic acid synthesis (n=24), linked, glucose substituted | 24 UDP-glucose + Anteisopentadecanoyllipoteichoic acid (n=24), linked, unsubstituted → 24 UDP + Anteisopentadecanoyllipoteichoic acid (n=24), linked, glucose substituted | cytosol | 2.4.1.52 | - | -
rxn10297: isohexadecanoyl-lipoteichoic acid synthesis (n=24), linked, unsubstituted | 24 CDPglycerol + Diglucosyl-1,2 diisohexadecanoylglycerol → 24 CMP + Isohexadecanoyllipoteichoic acid (n=24), linked, unsubstituted | cytosol | 2.7.8.12 | - | -
rxn10306: isohexadecanoyl-lipoteichoic acid synthesis (n=24), linked, glucose substituted | 24 UDP-glucose + Isohexadecanoyllipoteichoic acid (n=24), linked, unsubstituted → 24 UDP + Isohexadecanoyllipoteichoic acid (n=24), linked, glucose substituted | cytosol | 2.4.1.52 | - | -
rxn10404: fatty-acid--CoA ligase (Iso-C14:0) | ATP + CoA + H+ + fa1 → PPi + AMP + Iso-C14:0 CoA | cytosol | 6.2.1.3 | - | -
rxn10405: fatty-acid--CoA ligase (anteiso-C15:0) | ATP + CoA + H+ + fa4 → PPi + AMP + Anteiso-C15:0 CoA | cytosol | 6.2.1.3 | - | -
rxn10406: fatty-acid--CoA ligase (Iso-C15:0) | ATP + CoA + H+ + fa3 → PPi + AMP + Iso-C15:0 CoA | cytosol | 6.2.1.3 | - | -
rxn10407: fatty-acid--CoA ligase (Iso-C16:0) | ATP + CoA + H+ + fa6 → PPi + AMP + Iso-C16:0 CoA | cytosol | 6.2.1.3 | - | -
rxn10408: fatty-acid--CoA ligase (anteiso-C17:0) | ATP + CoA + H+ + fa12 → PPi + AMP + Anteiso-C17:0 CoA | cytosol | 6.2.1.3 | - | -
rxn10409: fatty-acid--CoA ligase (Iso-C17:0) | ATP + CoA + H+ + fa11 → PPi + AMP + Iso-C17:0 CoA | cytosol | 6.2.1.3 | - | -
rxn11548: S-Adenosyl-L-methionine:tRNA (guanine-N1-)-methyltransferase | S-Adenosyl-L-methionine + tRNA guanine → S-Adenosyl-homocysteine + H+ + tRNA containing N1-methylguanine | cytosol | 2.1.1.31 | - | -
rxn11550: S-Adenosyl-L-methionine:tRNA (guanine-N7-)-methyltransferase | S-Adenosyl-L-methionine + tRNA guanine → S-Adenosyl-homocysteine + tRNA containing N7-methylguanine | cytosol | 2.1.1.33 | - | -
rxn11564: S-Adenosyl-L-methionine:tRNA (guanosine-2'-O-)-methyltransferase | S-Adenosyl-L-methionine + tRNA guanine → S-Adenosyl-homocysteine + H+ + tRNA containing 2'-O-methylguanosine | cytosol | 2.1.1.34 | - | -
rxn11599 | H2O + Penicillin G → H+ + Benzylpenicilloic acid | cytosol | 3.5.2.6 | - | -
rxn11663: 4-(phosphonooxy)threonine:NAD oxidoreductase | NAD + 4-(Phosphonooxy)-threonine ⇌ NADH + CO2 + 3-Amino-2-oxopropyl phosphate | cytosol | 1.1.1.262 | - | -
rxn12218: ferrochelatase | Fe2+ + Protoporphyrin ⇌ Heme + 2 H+ | cytosol | - | - | -
rxn12778: adenine phosphoribosyltransferase | PPi + AICAR ⇌ PRPP + C04051 | cytosol | 2.4.2.7 | - | -
rxn12844: Gly-Cys aminopeptidase | H2O + Gly-Cys → Glycine + L-Cysteine | cytosol | 3.4.11.2 | - | -
rxn12845: Gly-Leu aminopeptidase | H2O + Gly-Leu → Glycine + L-Leucine | cytosol | 3.4.11.2 | - | -
rxn12846: Gly-Phe aminopeptidase | H2O + Gly-Phe → Glycine + L-Phenylalanine | cytosol | 3.4.11.2 | - | -
rxn12847: Gly-Try aminopeptidase | H2O + Gly-Tyr → Glycine + L-Tyrosine | cytosol | 3.4.11.2 | - | -
rxn13420: 3-Hydroxybutyryl-CoA-hydratase | H2O + Crotonyl-CoA ⇌ 3-Hydroxybutyryl-CoA | cytosol | - | - | -
rxn13421: 3-Hydroxybutyryl-CoA-reductase | NAD + 3-Hydroxybutyryl-CoA ⇌ NADH + H+ + Acetoacetyl-CoA | cytosol | - | - | -
rxn13705: ferredoxin-NADP reductase | NADP + H+ + ferrodoxin (reduced form 4:2) ⇌ NADPH + ferrodoxin (oxidized form 4:2) | cytosol | 1.18.1.2 | - | -
rxn13719: L-Lactate dehydrogenase (menaquinone-7) | L-Lactate + Menaquinone 7 → Pyruvate + mql7 | cytosol | 1.1.2.3 | - | -
rxn13720: L-Lactate dehydrogenase (methylmenaquinone-7) | L-Lactate + methylmenaquinone 7 → Pyruvate + methymenaquinol 7 | cytosol | 1.1.2.3 | - | -
rxn13728: NADH dehydrogenase (methylmenaquinone7 & no proton) | NADH + H+ + methylmenaquinone 7 → NAD + methymenaquinol 7 | cytosol | 1.6.99.3 | - | -
rxn13936: Peptidoglycan subunit synthesis | 2 Undecaprenyl-diphospho-N-acetylmuramoyl--N-acetylglucosamine-L-ala-D-glu-meso-2-6-diaminopimeloyl-D-ala-D-ala → 2 H+ + 2 Bactoprenyl diphosphate + two linked disacharide pentapeptide murein units (uncrosslinked, middle of chain) | cytosol | - | - | -
rxn14093: ATP:N-acetyl-D-hexosamine 1-phosphotransferase | ATP + N-Acetyl-D-hexosamine ⇌ ADP + N-Acetyl-alpha-D-hexosamine 1-phosphate | cytosol | 2.7.1.162 | - | -
rxn14132: [enzyme]-S-sulfanylcysteine:tRNA-uridine sulfurtransferase(ATP-hydrolysing) | ATP + tRNA uridine + C15812 ⇌ PPi + AMP + C15811 + tRNA containing s2U | cytosol | 2.8.1.4 | - | -
rxn14173: Nitrite:(acceptor) oxidoreductase | 2 H+ + 2 Cytochrome c2+ + Nitrate → H2O + Nitrite + 2 Cytochrome c3+ | cytosol | 1.7.99.4 | - | -
rxn14357: GDP-mannose: D-fructose-6-phosphate 2-alpha-D-mannosyltransferase | GDP + Mannosylfructose 6-phosphate → D-fructose-6-phosphate + GDP-mannose | cytosol | 2.4.1.246 | - | -
rxn09507: Glycolipid 1,3-alpha-D-mannosyltransferase, Golgi apparatus | GDP-mannose + Man-beta1->4GlcNAc-beta1->4GlcNAc-PP-Dol ⇌ GDP + alpha-D-mannosyl-beta-D-mannosyl-diacylchitobiosyldiphosphodolichol | cytosol | 2.4.1.132 | - | -
rxn14399: N-acyl-L-homoserine-lactone lactonohydrolase | H2O + N-Acyl-L-homoserine lactone ⇌ N-Acyl-L-homoserine | cytosol | 3.1.1.81 | - | -
rxn06181: ATP:[protein]-L-tyrosine O-phosphotransferase (receptor-type) | ATP + Protein tyrosine → ADP + Protein tyrosine phosphate | cytosol | 2.7.10.1, 2.7.10.2, 2.7.12.1, 2.7.12.2 | - | -
rxn06182: Protein-tyrosine-phosphate phosphohydrolase | H2O + Protein tyrosine phosphate → Phosphate + H+ + Protein tyrosine | cytosol | 3.1.3.48 | - | -
rxn06252: Alditol:NAD+ 1-oxidoreductase | NADH + H+ + Aldose → NAD + Alditol | cytosol | 1.1.1.21 | - | -
rxn06253: Alditol:NADP+ 1-oxidoreductase | NADP + Alditol ⇌ NADPH + H+ + Aldose | cytosol | 1.1.1.21 | - | -